Alternate Carbon Metabolism in Novosphingobium aromaticivorans DSM 12444
Subsystem of EMBL GEMs Novosphingobium aromaticivorans DSM 12444, a genome-scale metabolic model of Novosphingobium aromaticivorans DSM 12444. It holds 88 reactions and 79 genes.
The model file names no subsystems; reactions are grouped by the subsystem or pathway that their identifiers have in BiGG, VMH, KEGG or MetaCyc, so a group may be only a fragment of its pathway.

1. 2hh24dd hydratase (2HH24DDH1)
   H2O + 2-Hydroxyhepta-2-4-dienedioate => 2,4-Dihydroxyhept-2-enedioate  (cytosol)
   Genes: WP_010891050.1 or WP_011443921.1

2. 2,4-dihydroxyhept-2-ene-1,7-dioic acid aldolase (DHEDAA), EC 4.1.2.52
   2,4-Dihydroxyhept-2-enedioate => Pyruvate + Succinic semialdehyde  (cytosol)
   Genes: WP_010891051.1

3. 5-dehydro-D-gluconate reductase (5DGLCNR), EC 1.1.1.69
   5-Dehydro-D-gluconate + H+ + NADPH <=> D-Gluconate + NADP+  (cytosol)
   Genes: WP_011906667.1

4. N-acetylmuramate 6-phosphate hydrolase (ACM6PH), EC 4.2.1.126
   N-acetylmuramate 6-phosphate + H2O => N-Acetyl-D-glucosamine 6-phosphate + D-Lactate  (cytosol)

5. N-acetylglucosamine-6-phosphate deacetylase (AGDC), EC 3.5.1.25
   N-Acetyl-D-glucosamine 6-phosphate + H2O => Acetate + D-Glucosamine 6-phosphate  (cytosol)
   Genes: WP_011446056.1

6. Alcohol dehydrogenase (glycerol) (ALCD19), EC 1.1.1.72
   D-Glyceraldehyde + H+ + NADH <=> Glycerol + NAD+  (cytosol)
   Genes: WP_041550136.1

7. Glycerol kinase (GLYK), EC 2.7.1.30
   ATP + Glycerol => ADP + Glycerol 3-phosphate + H+  (cytosol)
   Genes: WP_011443747.1 or WP_011446083.1

8. Glycerol-3-phosphate dehydrogenase (NADP) (G3PD2), EC 1.1.1.94
   Glycerol 3-phosphate + NADP+ <=> Dihydroxyacetone phosphate + H+ + NADPH  (cytosol)
   Genes: WP_011446424.1

9. Rhamnulose-1-phosphate aldolase (RMPA), EC 4.1.2.19
   L-Rhamnulose 1-phosphate <=> Dihydroxyacetone phosphate + L-Lactaldehyde  (cytosol)

10. Lactaldehyde dehydrogenase (LCADi), EC 1.2.1.22
   H2O + L-Lactaldehyde + NAD+ => 2 H+ + L-Lactate + NADH  (cytosol)
   Genes: WP_010891011.1 or WP_011444856.1 or WP_011446509.1 or WP_041550136.1

11. Lacaldehyde reductase (S-propane-1,2-diol forming) (LCARS), EC 1.1.1.77
   H+ + L-Lactaldehyde + NADH <=> (S)-Propane-1,2-diol + NAD+  (cytosol)
   Genes: WP_011446435.1

12. Alcohol dehydrogenase (butanol) (ALCD4), EC 1.1.1, 1.1.1.-
   NAD+ + Butanol <=> Butanal + H+ + NADH  (cytosol)
   Genes: WP_049759382.1

13. Aldehyde dehydrogenase (butanal, NAD) (ALDD4)
   Butanal + H2O + NAD+ => Butyrate (n-C4:0) + 2 H+ + NADH  (cytosol)
   Genes: WP_011444856.1 or WP_011446509.1

14. Aldehyde dehydrogenase (phenylacetaldehyde, NAD) (ALDD19xr), EC 1.2.1.5
   H2O + NAD+ + Phenylacetaldehyde <=> 2 H+ + NADH + Phenylacetic acid  (cytosol)
   Genes: WP_011445342.1 or WP_011446145.1

15. Aldehyde dehydrogenase (propanal, NADP) (ALDD3y)
   H2O + NADP+ + Propanal => 2 H+ + NADPH + Propionate (n-C3:0)  (cytosol)
   Genes: WP_010891011.1

16. Acetate-CoA ligase (ADP-forming) (ACCOAL), EC 6.2.1.13
   ATP + CoA + Propionate (n-C3:0) => ADP + Phosphate + Propanoyl-CoA  (cytosol)
   Genes: WP_011446267.1

17. Pyruvate synthase (POR3b)
   2-Oxobutanoate + CoA + Ferredoxin (oxidized form 4:2) <=> CO2 + H+ + Propanoyl-CoA + Ferredoxin (reduced form 4:2)  (cytosol)

18. 4-methyl-2-oxopentaoate dehydrogenase (ferredoxin) (VOR1b)
   4-Methyl-2-oxopentanoate + CoA + Ferredoxin (oxidized form 4:2) <=> CO2 + H+ + Isovaleryl-CoA + Ferredoxin (reduced form 4:2)  (cytosol)

19. 3-methyl-2-oxopentanoate dehydrogenase (ferredoxin) (VOR3b)
   (S)-3-Methyl-2-oxopentanoate + CoA + Ferredoxin (oxidized form 4:2) <=> CO2 + H+ + 2-Methylbutanoyl-CoA + Ferredoxin (reduced form 4:2)  (cytosol)

20. Propanoyl-CoA: succinate CoA-transferase (PPCSCT), EC 2.8.3.1
   Propanoyl-CoA + Succinate => Propionate (n-C3:0) + Succinyl-CoA  (cytosol)
   Genes: WP_011445229.1

21. Methylmalonyl-CoA mutase (MMM)
   Succinyl-CoA => (S)-Methylmalonyl-CoA  (cytosol)
   Genes: WP_011444470.1

22. Methylmalonyl-CoA epimerase (MME), EC 5.1.99.1
   (R)-Methylmalonyl-CoA <=> (S)-Methylmalonyl-CoA  (cytosol)
   Genes: WP_011444469.1 or WP_011446098.1

23. Methylmalonyl-CoA mutase (MMM2), EC 5.4.99.2
   Succinyl-CoA => (R)-Methylmalonyl-CoA  (cytosol)
   Genes: WP_011444470.1

24. Allantoate amidohydrolase (ALLTAMH), EC 3.5.3.9
   Allantoate + 2 H+ + 2 H2O => CO2 + 2 Ammonium + (-)-Ureidoglycolate  (cytosol)

25. Altronate hydrolase (ALTRH), EC 4.2.1.7
   D-Altronate => 2-Dehydro-3-deoxy-D-gluconate + H2O  (cytosol)
   Genes: WP_011906759.1

26. 2-dehydro-3-deoxygluconokinase (DDGLK), EC 2.7.1.45
   2-Dehydro-3-deoxy-D-gluconate + ATP => 2-Dehydro-3-deoxy-D-gluconate 6-phosphate + ADP + H+  (cytosol)
   Genes: WP_011906763.1 or WP_041551647.1

27. L-fucose isomerase (ARABDI), EC 5.3.1.3
   D Arabinose <=> D-Ribulose  (cytosol)
   Genes: WP_011446930.1

28. 3,5-cyclic-nucleotide phosphodiesterase (CDGUNPD)
   H2O + Cyclic diguanosine monophosphate => H+ + 5-Phosphoguanylyl(3->5)guanosine  (cytosol)
   Genes: WP_011444504.1 or WP_011444690.1 or WP_011445093.1 or WP_011445315.1 or WP_011445580.1

29. Galactarate dehydratase (GALCTD), EC 4.2.1.42
   D-Galactarate => 5-Dehydro-4-deoxy-D-glucarate + H2O  (cytosol)
   Genes: WP_011446072.1

30. 5-dehydro-4-deoxyglucarate aldolase (GLCRAL), EC 4.1.2.20
   5-Dehydro-4-deoxy-D-glucarate => 2-Hydroxy-3-oxopropanoate + Pyruvate  (cytosol)

31. Hydroxypyruvate isomerase (HPYRI), EC 5.3.1.22
   Hydroxypyruvate <=> 2-Hydroxy-3-oxopropanoate  (cytosol)
   Genes: WP_011906811.1

32. Tartronate semialdehyde reductase (TRSARr), EC 1.1.1.60
   2-Hydroxy-3-oxopropanoate + H+ + NADH <=> (R)-Glycerate + NAD+  (cytosol)

33. A-galactosidase (melibiose) (GALS3), EC 3.2.1.22
   H2O + Melibiose => D-Galactose + D-Glucose  (cytosol)
   Genes: WP_011445528.1 or WP_011446088.1

34. Galactokinase (GALKr), EC 2.7.1.6
   ATP + D-Galactose <=> ADP + Alpha-D-Galactose 1-phosphate + H+  (cytosol)
   Genes: WP_011444205.1

35. UDPglucose--hexose-1-phosphate uridylyltransferase (UGLT), EC 2.7.7.12
   Alpha-D-Galactose 1-phosphate + UDPglucose <=> D-Glucose 1-phosphate + UDPgalactose  (cytosol)
   Genes: WP_011444204.1

36. Phosphoglucomutase (PGMT), EC 5.4.2.5
   D-Glucose 1-phosphate <=> D-Glucose 6-phosphate  (cytosol)
   Genes: WP_011446953.1

37. Alpha,alpha-trehalose-phosphate synthase (UDP-forming) (TRE6PS), EC 2.4.1.15
   D-Glucose 6-phosphate + UDPglucose => H+ + Alpha,alpha'-Trehalose 6-phosphate + UDP  (cytosol)
   Genes: WP_011445158.1

38. Trehalose-6-phosphate hydrolase (TRE6PH), EC 3.2.1.93
   H2O + Alpha,alpha'-Trehalose 6-phosphate => D-Glucose 6-phosphate + D-Glucose  (cytosol)
   Genes: WP_011445541.1

39. Xylose isomerase (XYLI2), EC 5.3.1.5
   D-Glucose <=> D-Fructose  (cytosol)
   Genes: WP_011444418.1

40. Hexokinase (D-fructose:ATP) (HEX7), EC 2.7.1.4
   ATP + D-Fructose => ADP + D-Fructose 6-phosphate + H+  (cytosol)
   Genes: WP_011443814.1 or WP_011445535.1

41. Mannose-6-phosphate isomerase (MAN6PI), EC 5.3.1.8
   D-Mannose 6-phosphate <=> D-Fructose 6-phosphate  (cytosol)
   Genes: WP_011444404.1

42. Trehalose-phosphatase (TRE6PP), EC 3.1.3.12
   H2O + Alpha,alpha'-Trehalose 6-phosphate => Phosphate + Trehalose  (cytosol)
   Genes: WP_011445158.1 or WP_041550230.1

43. Alpha,alpha-trehalase (TREH), EC 3.2.1.28
   H2O + Trehalose => 2 D-Glucose  (cytosol)

44. UDPglucose 4-epimerase (UDPG4E), EC 5.1.3.2
   UDPglucose <=> UDPgalactose  (cytosol)
   Genes: WP_011444806.1 or WP_011445268.1 or WP_011446912.1 or WP_011906682.1

45. Glucuronate isomerase (D-glucuronate) (GUI1), EC 5.3.1.12
   D-Glucuronate <=> D-Fructuronate  (cytosol)
   Genes: WP_011906770.1

46. Mannonate oxidoreductase (MANAO), EC 1.1.1.57
   D-Mannonate + NAD+ <=> D-Fructuronate + H+ + NADH  (cytosol)
   Genes: WP_011906771.1

47. Glucuronate isomerase (D-galacturonate) (GUI2), EC 5.3.1.12
   D-Galacturonate <=> D-Tagaturonate  (cytosol)
   Genes: WP_011906770.1

48. Tagaturonate reductase (TAGURr), EC 1.1.1.58
   D-Altronate + NAD+ <=> H+ + NADH + D-Tagaturonate  (cytosol)

49. Hydroxypyruvate reductase (NADH) (HPYRRx), EC 1.1.1.81
   H+ + Hydroxypyruvate + NADH => (R)-Glycerate + NAD+  (cytosol)
   Genes: WP_011445951.1 or WP_011446587.1 or WP_041550394.1

50. Hydroxypyruvate reductase (NADPH) (HPYRRy), EC 1.1.1.81
   H+ + Hydroxypyruvate + NADPH => (R)-Glycerate + NADP+  (cytosol)
   Genes: WP_011446587.1

51. B-galactosidase (LACZ), EC 3.2.1.23
   H2O + Lactose => D-Galactose + D-Glucose  (cytosol)
   Genes: WP_011445261.1 or WP_011446066.1

52. Lyxose isomerase (LYXI), EC 5.3.1.-
   L-Lyxose => L-Xylulose  (cytosol)

53. L-xylulokinase (XYLK2), EC 2.7.1.53
   ATP + L-Xylulose => ADP + H+ + L-Xylulose 5-phosphate  (cytosol)

54. L-xylulose 5-phosphate 3-epimerase (X5PL3E), EC 5.1.3.22
   L-Xylulose 5-phosphate => L-Ribulose 5-phosphate  (cytosol)

55. L-ribulose-phosphate 4-epimerase (RBP4E), EC 5.1.3.4
   L-Ribulose 5-phosphate <=> D-Xylulose 5-phosphate  (cytosol)
   Genes: WP_011446919.1

56. Malate decarboxylating oxidoreductase (decarboxylating) (MALDDH), EC 1.1.1.83
   D-Malate + NAD+ => CO2 + NADH + Pyruvate  (cytosol)
   Genes: WP_010890874.1 or WP_011446574.1

57. 2-methylcitrate dehydratase (MCITD), EC 4.2.1.79
   2-Methylcitrate => Cis-2-Methylaconitate + H2O  (cytosol)

58. 2-methylisocitrate dehydratase (MICITDr), EC 4.2.1.99
   Cis-2-Methylaconitate + H2O <=> Methylisocitrate  (cytosol)
   Genes: WP_011444087.1

59. Maltodextrin glucosidase (maltoheptaose) (MLTG5), EC 3.2.1.20
   H2O + Maltoheptaose => D-Glucose + Maltohexaose  (cytosol)
   Genes: WP_011445541.1 or WP_011446088.1

60. Maltodextrin glucosidase (maltohexaose) (MLTG4), EC 3.2.1.20
   H2O + Maltohexaose => D-Glucose + Maltopentaose  (cytosol)
   Genes: WP_011445541.1 or WP_011446088.1

61. Maltodextrin glucosidase (maltopentaose) (MLTG3), EC 3.2.1.74
   H2O + Maltopentaose => D-Glucose + Maltotetraose  (cytosol)
   Genes: WP_011445541.1 or WP_011446088.1

62. Maltodextrin glucosidase (maltotetraose) (MLTG2)
   H2O + Maltotetraose => D-Glucose + Maltotriose  (cytosol)
   Genes: WP_011445541.1 or WP_011446088.1

63. Maltodextrin glucosidase (maltotriose) (MLTG1), EC 3.2.1.20
   H2O + Maltotriose => D-Glucose + Maltose  (cytosol)
   Genes: WP_011445541.1 or WP_011446088.1

64. D-mannonate hydrolyase (MNNH), EC 4.2.1.8
   D-Mannonate => 2-Dehydro-3-deoxy-D-gluconate + H2O  (cytosol)

65. 2-oxopent-4-enoate hydratase (OP4ENH), EC 4.2.1.80
   H2O + 2-Oxopent-4-enoate => 4-Hydroxy-2-oxopentanoate  (cytosol)
   Genes: WP_010891017.1 or WP_010891050.1 or WP_011906932.1

66. 4-hydroxy-2-oxopentanoate aldolase (HOPNTAL), EC 4.1.3.39
   4-Hydroxy-2-oxopentanoate => Acetaldehyde + Pyruvate  (cytosol)
   Genes: WP_010891015.1 or WP_011906930.1

67. Aldehyde dehydrogenase (acetaldehyde, NAD) (ALDD2x), EC 1.2.1.5
   Acetaldehyde + H2O + NAD+ => Acetate + 2 H+ + NADH  (cytosol)
   Genes: WP_010891011.1 or WP_011444856.1 or WP_011446509.1

68. Aldehyde dehydrogenase (acetaldehyde, NADP) (ALDD2y), EC 1.2.1.5
   Acetaldehyde + H2O + NADP+ => Acetate + 2 H+ + NADPH  (cytosol)
   Genes: WP_010891011.1

69. Ring 1,2-phenylacetyl-CoA epoxidase (NADPH) (PACCOAE)
   H+ + NADPH + O2 + Phenylacetyl-CoA => H2O + NADP+ + Ring 1,2-epoxyphenylacetyl-CoA  (cytosol)

70. Ring 1,2-epoxyphenylacetyl-CoA isomerase (oxepin-CoA forming) (REPHACCOAI)
   Ring 1,2-epoxyphenylacetyl-CoA <=> 2-oxepin-2(3H)-ylideneacetyl-CoA  (cytosol)
   Genes: WP_011445547.1 or WP_011906694.1

71. Oxepin-CoA hydrolase/ 3-oxo-5,6-dehydrosuberyl-CoA semialdehyde dehydrogenase (NADP+) (OXCOAHDH)
   2-oxepin-2(3H)-ylideneacetyl-CoA + 2 H2O + NADP+ => 3-oxo-5,6-dehydrosuberyl-CoA + 2 H+ + NADPH  (cytosol)
   Genes: WP_011445773.1

72. 3-oxo-5,6-dehydrosuberyl-CoA thiolase (OXDHCOAT), EC 2.3.1.223
   3-oxo-5,6-dehydrosuberyl-CoA + CoA => 2,3-dehydroadipyl-CoA + Acetyl-CoA  (cytosol)
   Genes: (WP_011445547.1 and WP_011907063.1) or (WP_011906694.1 and WP_011907063.1)

73. 2,3-dehydroadipyl-CoA hydratase (DHACOAH), EC 4.2.1.17
   2,3-dehydroadipyl-CoA + H2O <=> (3S)-3-Hydroxyadipyl-CoA  (cytosol)
   Genes: WP_011444528.1 or WP_011445183.1 or WP_011445212.1

74. 3-hydroxyadipyl-CoA dehydrogenase (NAD+) (HADPCOADH3), EC 1.1.1.35
   (3S)-3-Hydroxyadipyl-CoA + NAD+ <=> H+ + NADH + 3-Oxoadipyl-CoA  (cytosol)

75. Phosphoglycolate phosphatase (PGLYCP), EC 3.1.3.18
   2-Phosphoglycolate + H2O => Glycolate + Phosphate  (cytosol)
   Genes: WP_011444857.1

76. Glycolate oxidase (GLYCTO4)
   2-Demethylmenaquinone 8 + Glycolate => 2-Demethylmenaquinol 8 + Glyoxylate  (cytosol)

77. Phosphomannomutase (PMANM), EC 5.4.2.8
   D-Mannose 1-phosphate <=> D-Mannose 6-phosphate  (cytosol)
   Genes: WP_011446953.1 or WP_011907031.1

78. Mannose 6-phosphate phosphatase (MN6PP)
   H2O + D-Mannose 6-phosphate => D-Mannose + Phosphate  (cytosol)
   Genes: WP_011445508.1

79. Hexokinase (D-mannose:ATP) (HEX4), EC 2.7.1.7
   ATP + D-Mannose => ADP + H+ + D-Mannose 6-phosphate  (cytosol)

80. Phosphopentomutase (PPM), EC 5.4.2, 5.4.2.2, 5.4.2.7
   Alpha-D-Ribose 1-phosphate <=> Alpha-D-Ribose 5-phosphate  (cytosol)
   Genes: WP_011445305.1 or WP_011446953.1

81. L-rhamnose isomerase (RMI), EC 5.3.1.14
   L-Rhamnose <=> L-Rhamnulose  (cytosol)
   Genes: WP_011445376.1

82. Rhamnulokinase (RMK), EC 2.7.1.5
   ATP + L-Rhamnulose => ADP + H+ + L-Rhamnulose 1-phosphate  (cytosol)

83. Sucrose hydrolyzing enzyme (SUCR), EC 3.2.1.48
   H2O + Sucrose => D-Fructose + D-Glucose  (cytosol)
   Genes: WP_011445541.1

84. Taurine dioxygenase (TAUDO), EC 1.14.11.17
   2-Oxoglutarate + O2 + Taurine => Aminoacetaldehyde + CO2 + H+ + Sulfite + Succinate  (cytosol)
   Genes: WP_011445196.1 or WP_083760918.1

85. Xylose isomerase (XYLI1), EC 5.3.1.5
   D-Xylose <=> D-Xylulose  (cytosol)
   Genes: WP_011444418.1

86. Xylulokinase (XYLK), EC 2.7.1.17
   ATP + D-Xylulose => ADP + H+ + D-Xylulose 5-phosphate  (cytosol)
   Genes: WP_011444417.1

87. Formyl-CoA Transferase (FORCT), EC 2.8.3.16
   Formyl-CoA + Oxalate <=> Formate + Oxalyl-CoA  (cytosol)
   Genes: WP_011443837.1

88. Oxalyl-CoA decarboxylase (OXCDC), EC 4.1.1.8
   H+ + Oxalyl-CoA => CO2 + Formyl-CoA  (cytosol)

Genes: WP_010891050.1, WP_011443921.1, WP_011906667.1, WP_011446267.1, WP_011446056.1, WP_041550136.1, WP_049759382.1, WP_011445342.1, WP_011446145.1, WP_010891011.1, WP_011444856.1, WP_011446509.1, WP_011906759.1, WP_011446930.1, WP_011444504.1, WP_011444690.1, WP_011445093.1, WP_011445315.1, WP_011445580.1, WP_011906763.1, WP_041551647.1, WP_011444528.1, WP_011445183.1, WP_011445212.1, WP_010891051.1, WP_011443837.1, WP_011446424.1, WP_011446072.1, WP_011444205.1, WP_011445528.1, WP_011446088.1, WP_011443747.1, WP_011446083.1, WP_011906770.1, WP_011443814.1, WP_011445535.1, WP_010891015.1, WP_011906930.1, WP_011906811.1, WP_011445951.1, WP_011446587.1, WP_041550394.1, WP_011445261.1, WP_011446066.1, WP_011446435.1, WP_010890874.1, WP_011446574.1, WP_011444404.1, WP_011906771.1, WP_011444087.1, WP_011445541.1, WP_011444469.1, WP_011446098.1, WP_011444470.1, WP_011445508.1, WP_010891017.1, WP_011906932.1, WP_011445773.1, WP_011445547.1, WP_011907063.1, WP_011906694.1, WP_011444857.1, WP_011446953.1, WP_011907031.1, WP_011445229.1, WP_011445305.1, WP_011446919.1, WP_011445376.1, WP_011445196.1, WP_083760918.1, WP_011445158.1, WP_041550230.1, WP_011444806.1, WP_011445268.1, WP_011446912.1, WP_011906682.1, WP_011444204.1, WP_011444418.1, WP_011444417.1